Nitrogen metabolism in Clostridium butyricum
Subsystem of KBase model GCF_001456065.2, a genome-scale metabolic model of Clostridium butyricum. It holds 4 reactions and 7 genes.
The model file names no subsystems; reactions are grouped by the subsystem or pathway that their identifiers have in BiGG, VMH, KEGG or MetaCyc, so a group may be only a fragment of its pathway.

1. ammonium-hydroxide:NADP+ oxidoreductase (rxn00568_c0), EC 1.6.6.-, 1.7.1.15, 1.7.1.4
   3 NADH + 5 H+ + Nitrite → 2 H2O + 3 NAD + NH3  (cytosol)
   Genes: ATN24_RS12840 or ATN24_RS12835 or ATN24_RS12845

2. carbonate hydro-lyase (carbon-dioxide-forming) (rxn00102_c0), EC 4.2.1.1
   H+ + H2CO3 ⇌ H2O + CO2  (cytosol)
   Genes: ATN24_RS02910
   KEGG R00132

3. reduced ferredoxin:dinitrogen oxidoreductase (ATP-hydrolysing) (rxn06874_c0), EC 1.18.6.1
   16 H2O + 16 ATP + N2 + 8 Reducedferredoxin ⇌ 16 ADP + 16 Phosphate + 2 NH3 + 6 H+ + 8 Oxidizedferredoxin + H2  (cytosol)
   Genes: ATN24_RS18580 or ATN24_RS18585 or ATN24_RS18565
   KEGG R05185

4. Nitrite reductase (NAD(P)H) (rxn00569_c0), EC 1.7.1.4
   3 NADPH + 5 H+ + Nitrite → 2 H2O + 3 NADP + NH3  (cytosol)
   Genes: ATN24_RS12840 or ATN24_RS12835

Genes: ATN24_RS12840, ATN24_RS12835, ATN24_RS12845, ATN24_RS02910, ATN24_RS18580, ATN24_RS18585, ATN24_RS18565